Organism: Mus musculus
Category: Metabolic

Reactions and transport:
1. NADH + Dihydroxyacetone phosphate + Hydrogen Ion => NAD + Glycerol 3-phosphate; catalyst: Glycerol-3-phosphate dehydrogenase [NAD(+)], cytoplasmic (Gpd1)
2. Glycerol 3-phosphate + cis-Vaccenoyl-CoA => Coenzyme A + LPA(18:1(11Z)/0:0); catalyst: Glycerol-3-phosphate acyltransferase 1, mitochondrial (Gpam)
3. Transport: LPA(18:1(11Z)/0:0) [Mitochondrial Outer Membrane] => LPA(18:1(11Z)/0:0) [Endoplasmic Reticulum Membrane]
4. Docosadienoyl-CoA + LPA(18:1(11Z)/0:0) => Coenzyme A + PA(18:1(11Z)/22:2(13Z,16Z)); catalyst: 1-acyl-sn-glycerol-3-phosphate acyltransferase beta (Agpat2)
5. PA(18:1(11Z)/22:2(13Z,16Z)) + Water => DG(18:1(11Z)/22:2(13Z,16Z)/0:0) + Phosphate; catalyst: Phosphatidate phosphatase LPIN1 (Lpin1)
6. Clupanodonoyl-CoA + DG(18:1(11Z)/22:2(13Z,16Z)/0:0) => Coenzyme A + TG(18:1(11Z)/22:2(13Z,16Z)/22:5(7Z,10Z,13Z,16Z,19Z)); catalyst: Diacylglycerol O-acyltransferase 1 (Dgat1)

Linked pathways:
Glycolysis via Dihydroxyacetone phosphate

Proteins:
Diacylglycerol O-acyltransferase 1 (Dgat1, Q9Z2A7); Glycerol-3-phosphate acyltransferase 1, mitochondrial (Gpam, Q61586); Phosphatidate phosphatase LPIN1 (Lpin1, Q91ZP3); 1-acyl-sn-glycerol-3-phosphate acyltransferase beta (Agpat2, Q8K3K7); Glycerol-3-phosphate dehydrogenase [NAD(+)], cytoplasmic (Gpd1, P13707)

Metabolites:
Clupanodonoyl-CoA; Coenzyme A; DG(18:1(11Z)/22:2(13Z,16Z)/0:0); Dihydroxyacetone phosphate; Docosadienoyl-CoA; Glycerol 3-phosphate; Hydrogen Ion; LPA(18:1(11Z)/0:0); NAD; NADH; PA(18:1(11Z)/22:2(13Z,16Z)); Phosphate; TG(18:1(11Z)/22:2(13Z,16Z)/22:5(7Z,10Z,13Z,16Z,19Z)); Water; cis-Vaccenoyl-CoA

Summary:
A triglyceride (TG, triacylglycerol, TAG, or triacylglyceride) is an ester derived from glycerol and three fatty acids. Triglycerides are the main constituents of body fat in humans and other animals, as well as vegetable fat. They are also present in the blood to enable the bidirectional transference of adipose fat and blood glucose from the liver, and are a major component of human skin oils (Wikipedia). De novo biosynthesis of triglycerides is also known as the phosphatidic acid pathway, and it is mainly associated with the liver and adipose tissue. All membrane-localized enzymes are coloured dark green in the image. First, dihydroxyacetone phosphate (or glycerone phosphate) from glycolysis is used by the cytosolic enzyme glycerol-3-phosphate dehydrogenase [NAD(+)] to synthesize sn-glycerol 3-phosphate. Second, the mitochondrial outer membrane enzyme glycerol-3-phosphate acyltransferase esterifies an acyl-group to the sn-1 position of sn-glycerol 3-phosphate to form 1-acyl-sn-glycerol 3-phosphate (lysophosphatidic acid or LPA). The next three steps are localized to the endoplasmic reticulum membrane. The enzyme 1-acyl-sn-glycerol-3-phosphate acyltransferase converts LPA into phosphatidic acid (1,2-diacyl-sn-glycerol 3-phosphate) by esterifying an acyl-group to the sn-2 position of the glycerol backbone. Next, magnesium-dependent phosphatidate phosphatase catalyzes the conversion of phosphatidic acid into diacylglycerol. Last, the enzyme diacylglycerol O-acyltransferase synthesizes triacylglycerol from diacylglycerol and a fatty acyl-CoA.

Pathway: De Novo Triacylglycerol Biosynthesis TG(18:1(11Z)/22:2(13Z,16Z)/22:5(7Z,10Z,13Z,16Z,19Z)) (SMP0066348, PW067358)